One subsystem of Lreu_LR10 (Lactobacillus_reuteri_MM41A_GEM), a genome-scale metabolic model of Limosilactobacillus reuteri: 4 reactions and 3 genes.
The model file names no subsystems; reactions are grouped by the subsystem or pathway that their identifiers have in BiGG, VMH, KEGG or MetaCyc, so a group may be only a fragment of its pathway.

- L-Glyceraldehyde + H+ + NADPH <=> Glycerol + NADP+ in the cytosol. alcohol dehydrogenase (L-glyceraldehyde to glycerol, NADP) (EC 1.1.1.372), encoded by DKZ22_07765.
- L-Arabinose + H+ + NADPH <=> L-Arabinitol + NADP+ in the cytosol. arabinose reductase (EC 1.1.1.2, 1.1.1.21), encoded by DKZ22_07765.
- 2 D-Glucose 1-phosphate => D-Glucose 1,6-bisphosphate + D-Glucose in the cytosol. glucose-1-phosphate phosphodismutase, encoded by DKZ22_04995.
- Beta D glucose 6 phosphate <=> Beta D Glucose 1 phosphate in the cytosol. B phosphoglucomutase (EC 5.4.2.6), encoded by lp_0027_missing or DKZ22_04995.

Genes: DKZ22_07765, DKZ22_04995, lp_0027_missing

Subsystem: Carbohydrates and related molecules